Pathway: O-Antigen nucleotide sugar biosynthesis - Capnocytophaga sp. oral taxon 902
KEGG pathway capo00541
Organism: Capnocytophaga sp. oral taxon 902 (Prokaryotes > Bacteria > Bacteroidota > Capnocytophaga)
The steps and any description are KEGG's general ones. This genome's genes are matched to them by orthology.
Class: Metabolism > Glycan biosynthesis and metabolism

CMP-KDO biosynthesis, ribulose-5P => CMP-KDO (module M00063, complete in this genome):
1. D-Ribulose 5-phosphate <=> D-Arabinose 5-phosphate. D-Arabinose 5-phosphate <=> D-Ribulose 5-phosphate (R01530, EC 5.3.1.13). Catalysed by arabinose-5-phosphate isomerase: HW278_10590.
2. D-Arabinose 5-phosphate => 3-Deoxy-D-manno-octulosonate 8-phosphate. 3-Deoxy-D-manno-octulosonate 8-phosphate + Orthophosphate <=> Phosphoenolpyruvate + D-Arabinose 5-phosphate + H2O (R03254, EC 2.5.1.55). Catalysed by 2-dehydro-3-deoxyphosphooctonate aldolase (KDO 8-P synthase): kdsA (HW278_00490).
3. 3-Deoxy-D-manno-octulosonate 8-phosphate => 3-Deoxy-D-manno-octulosonate. 3-Deoxy-D-manno-octulosonate 8-phosphate + H2O <=> 3-Deoxy-D-manno-octulosonate + Orthophosphate (R03350, EC 3.1.3.45). Catalysed by 3-deoxy-D-manno-octulosonate 8-phosphate phosphatase (KDO 8-P phosphatase): HW278_10280.
4. 3-Deoxy-D-manno-octulosonate => CMP-3-deoxy-D-manno-octulosonate. CTP + 3-Deoxy-D-manno-octulosonate <=> Diphosphate + CMP-3-deoxy-D-manno-octulosonate (R03351, EC 2.7.7.38). Catalysed by 3-deoxy-manno-octulosonate cytidylyltransferase (CMP-KDO synthetase): kdsB (HW278_01265).

dTDP-L-Rha biosynthesis, Glc-1P => dTDP-L-Rha (module M00793, complete in this genome):
1. D-Glucose 1-phosphate => dTDP-glucose. dTTP + D-Glucose 1-phosphate <=> Diphosphate + dTDP-glucose (R02328, EC 2.7.7.24). Catalysed by glucose-1-phosphate thymidylyltransferase: rfbA (HW278_00845).
2. dTDP-glucose => dTDP-4-oxo-6-deoxy-D-glucose. dTDP-glucose <=> dTDP-4-oxo-6-deoxy-D-glucose + H2O (R06513, EC 4.2.1.46). Catalysed by dTDP-glucose 4,6-dehydratase: rfbB (HW278_02355).
3. dTDP-4-oxo-6-deoxy-D-glucose <=> dTDP-4-dehydro-beta-L-rhamnose (R06514, EC 5.1.3.13). Catalysed by dTDP-4-dehydrorhamnose 3,5-epimerase: rfbC (HW278_07975).
4. dTDP-4-dehydro-beta-L-rhamnose => dTDP-L-rhamnose. dTDP-L-rhamnose + NADP+ <=> dTDP-4-dehydro-beta-L-rhamnose + NADPH + H+ (R02777, EC 1.1.1.133). Catalysed by dTDP-4-dehydrorhamnose reductase: rfbD (HW278_07775).

CDP-Tyv biosynthesis, Glc-1P => CDP-Par => CDP-Tyv (module M01029, partly present):
1. D-Glucose 1-phosphate <=> CDP-glucose. CTP + D-Glucose 1-phosphate <=> Diphosphate + CDP-glucose (R00956, EC 2.7.7.33). Catalysed by glucose-1-phosphate cytidylyltransferase: rfbF (HW278_05160).
2. CDP-glucose => CDP-4-dehydro-6-deoxy-D-glucose. CDP-glucose <=> CDP-4-dehydro-6-deoxy-D-glucose + H2O (R02426, EC 4.2.1.45). Catalysed by CDP-glucose 4,6-dehydratase: rfbG (HW278_05165).
3. CDP-4-dehydro-6-deoxy-D-glucose => CDP-4-dehydro-3,6-dideoxy-D-glucose. CDP-4-dehydro-3,6-dideoxy-D-glucose + NAD+ + H2O <=> CDP-4-dehydro-6-deoxy-D-glucose + NADH + H+ (R03391, EC 1.17.1.1). Catalysed by CDP-4-dehydro-6-deoxyglucose reductase, E3: HW278_05155; CDP-4-dehydro-6-deoxyglucose reductase, E1: rfbH (HW278_05170). Alternatively: CDP-4-dehydro-3,6-dideoxy-D-glucose + NADP+ + H2O <=> CDP-4-dehydro-6-deoxy-D-glucose + NADPH + H+ (R03392, EC 1.17.1.1). Catalysed by CDP-4-dehydro-6-deoxyglucose reductase, E3: HW278_05155; CDP-4-dehydro-6-deoxyglucose reductase, E1: rfbH.
4. CDP-4-dehydro-3,6-dideoxy-D-glucose => CDP-3,6-dideoxy-D-glucose. Reaction R04265. No gene is listed for this step.
5. CDP-3,6-dideoxy-D-glucose <=> CDP-3,6-dideoxy-D-mannose (R04266, EC 5.1.3.10). Catalysed by CDP-paratose 2-epimerase: HW278_05180.

UDP-GalNAcA biosynthesis, UDP-GlcNAc => UDP-GalNAcA (module M01036, partly present):
1. UDP-N-acetyl-alpha-D-glucosamine => UDP-N-acetyl-2-amino-2-deoxy-D-glucuronate. UDP-N-acetyl-alpha-D-glucosamine + 2 NAD+ + H2O <=> UDP-N-acetyl-2-amino-2-deoxy-D-glucuronate + 2 NADH + 2 H+ (R00421, EC 1.1.1.136). Catalysed by UDP-N-acetyl-D-glucosamine/UDP-N-acetyl-D-galactosamine dehydrogenase: HW278_07750.
2. UDP-N-acetyl-2-amino-2-deoxy-D-glucuronate <=> UDP-N-acetyl-D-galactosaminuronic acid. Reaction R08706. No gene is listed for this step.
3. From the substrate of step 1: UDP-N-acetyl-alpha-D-glucosamine => UDP-N-acetyl-D-galactosamine. Reaction R00418. No gene is listed for this step.
4. UDP-N-acetyl-D-galactosamine => UDP-N-acetyl-D-galactosaminuronic acid. UDP-N-acetyl-D-galactosamine + 2 NAD+ + H2O <=> UDP-N-acetyl-D-galactosaminuronic acid + 2 NADH + 2 H+ (R06894, EC 1.1.1.-). Catalysed by UDP-N-acetyl-D-glucosamine/UDP-N-acetyl-D-galactosamine dehydrogenase: HW278_07750.

Further reactions:
UDP-glucose => UDP-glucuronate. UDP-glucose + H2O + 2 NAD+ <=> UDP-glucuronate + 2 NADH + 2 H+ (R00286, EC 1.1.1.22). Catalysed by UDPglucose 6-dehydrogenase: HW278_05150.
UDP-2-acetamido-2-deoxy-alpha-D-ribo-hex-3-uluronate => UDP-2-acetamido-3-amino-2,3-dideoxy-alpha-D-glucuronate. UDP-2-acetamido-2-deoxy-alpha-D-ribo-hex-3-uluronate + L-Glutamate <=> UDP-2-acetamido-3-amino-2,3-dideoxy-alpha-D-glucuronate + 2-Oxoglutarate (R10141, EC 2.6.1.98). Catalysed by UDP-2-acetamido-2-deoxy-ribo-hexuluronate aminotransferase: HW278_05270.
UDP-N-acetyl-alpha-D-glucosamine <=> UDP-N-acetyl-D-mannosamine (R00420, EC 5.1.3.14). Catalysed by UDP-N-acetylglucosamine 2-epimerase (non-hydrolysing): wecB (HW278_05200).
D-Mannose 1-phosphate <=> GDP-mannose. GTP + D-Mannose 1-phosphate <=> Diphosphate + GDP-mannose (R00885, EC 2.7.7.13). Catalysed by mannose-1-phosphate guanylyltransferase: HW278_11905.
N-Acetylneuraminate => N-Acetyl-D-mannosamine. N-Acetylneuraminate <=> N-Acetyl-D-mannosamine + Pyruvate (R01811, EC 4.1.3.3). Catalysed by N-acetylneuraminate lyase: HW278_00520.

Modules complete in this genome:
CMP-KDO biosynthesis, ribulose-5P => CMP-KDO (M00063)
dTDP-L-Rha biosynthesis, Glc-1P => dTDP-L-Rha (M00793)
